Primary bile acid biosynthesis in Phocaeicola plebeius DSM 17135
Subsystem of Bacteroides_plebeius_DSM_17135_SEED_model (LuisSoares/MMinte), a genome-scale metabolic model of Phocaeicola plebeius DSM 17135. It holds 4 reactions and 3 genes.
The model file names no subsystems; reactions are grouped by the subsystem or pathway that their identifiers have in BiGG, VMH, KEGG or MetaCyc, so a group may be only a fragment of its pathway.

1. chenodeoxycholoyltaurine amidohydrolase, EC 3.5.1.24, 3.5.1.74
   H2O + Taurochenodeoxycholate ⇌ Taurine + Chenodiol  (cytosol_0)
   Genes: fig|484018.6.peg.606 or fig|484018.6.peg.1741 or fig|484018.6.peg.2415

2. Taurocholate amidohydrolase, EC 3.5.1.24
   H2O + Taurocholate ⇌ Taurine + Cholate  (cytosol_0)
   Genes: fig|484018.6.peg.606 or fig|484018.6.peg.1741 or fig|484018.6.peg.2415

3. Glycocholate amidohydrolase, EC 3.5.1.24
   H2O + Glycocholate ⇌ Glycine + Cholate  (cytosol_0)
   Genes: fig|484018.6.peg.606 or fig|484018.6.peg.1741 or fig|484018.6.peg.2415

4. Glycochenodeoxycholate amidohydrolase, EC 3.5.1.24
   H2O + Glycochenodeoxycholate ⇌ Glycine + Chenodiol  (cytosol_0)
   Genes: fig|484018.6.peg.606 or fig|484018.6.peg.1741 or fig|484018.6.peg.2415